D-Glutamine and D-glutamate metabolism in Lactobacillus amylovorus GRL1118
Subsystem of Lactobacillus amylovorus GRL1118 (Tjmoutinho/Lactobacillus), a genome-scale metabolic model of Lactobacillus amylovorus GRL1118. It holds 3 reactions and 3 genes.
The model file names no subsystems; reactions are grouped by the subsystem or pathway that their identifiers have in BiGG, VMH, KEGG or MetaCyc, so a group may be only a fragment of its pathway.

1. glutamate racemase, EC 5.1.1.3
   L-Glutamate <=> D-Glutamate  (cytosol)
   Genes: 695562_._4_._peg_._414 or 695562_._4_._peg_._839

2. UDP-N-acetylmuramoyl-L-alanine:D-glutamate ligase(ADP-forming), EC 6.3.2.9
   ATP + D-Glutamate + UDP-N-acetylmuramoyl-L-alanine => ADP + Phosphate + H+ + UDP-N-acetylmuramoyl-L-alanyl-D-glutamate  (cytosol)
   Genes: 695562_._4_._peg_._794

3. UDP-N-acetylmuramate:L-alanine ligase (ADP-forming), EC 6.3.2.8
   ATP + L-Alanine + UDP-MurNAc => ADP + Phosphate + H+ + UDP-N-acetylmuramoyl-L-alanine  (cytosol)

Genes: 695562_._4_._peg_._794, 695562_._4_._peg_._414, 695562_._4_._peg_._839